Cardiolipin Biosynthesis CL(i-14:0/16:0/i-18:0/i-24:0) (SMP0687581)

Organism: Rattus norvegicus
Category: Metabolite Pathway / Metabolic
Propagated by homology from SMP0235848

Description
Cardiolipin (CL) is an important component of the inner mitochondrial membrane where it constitutes about 20% of the total lipid composition. It is essential for the optimal function of numerous enzymes that are involved in mitochondrial energy metabolism (Wikipedia). Cardiolipin biosynthesis occurs mainly in the mitochondria, but there also exists an alternative synthesis route for CDP-diacylglycerol that takes place in the endoplasmic reticulum. This second route may supplement this pathway. All membrane-localized enzymes are coloured dark green in the image. First, dihydroxyacetone phosphate (or glycerone phosphate) from glycolysis is used by the cytosolic enzyme glycerol-3-phosphate dehydrogenase [NAD(+)] to synthesize sn-glycerol 3-phosphate. Second, the mitochondrial outer membrane enzyme glycerol-3-phosphate acyltransferase esterifies an acyl-group to the sn-1 position of sn-glycerol 3-phosphate to form 1-acyl-sn-glycerol 3-phosphate (lysophosphatidic acid or LPA). Third, the enzyme 1-acyl-sn-glycerol-3-phosphate acyltransferase converts LPA into phosphatidic acid (PA or 1,2-diacyl-sn-glycerol 3-phosphate) by esterifying an acyl-group to the sn-2 position of the glycerol backbone. PA is then transferred to the inner mitochondrial membrane to continue cardiolipin synthesis. Fourth, magnesium-dependent phosphatidate cytidylyltransferase catalyzes the conversion of PA into CDP-diacylglycerol. Fifth, CDP-diacylglycerol--glycerol-3-phosphate 3-phosphatidyltransferase synthesizes phosphatidylglycerophosphate (PGP). Sixth, phosphatidylglycerophosphatase and protein-tyrosine phosphatase dephosphorylates PGP to form phosphatidylglycerol (PG). Last, cardiolipin synthase catalyzes the synthesis of cardiolipin by transferring a phosphatidyl group from a second CDP-diacylglycerol to PG. It requires a divalent metal cation cofactor.

References
PMID 15057822, PMID 22673903, PMID 15489334, PMID 15632090